Gut microbiome atlas model msp_0015: genome-scale metabolic model of Roseburia faecis (metagenomic species pangenome msp_0015)
An automatically built model of a metagenomic species pangenome from the Human Gut Microbiome Atlas. It has no gene rules.

The model has 1828 reactions, 1746 metabolites and 0 genes. Metabolites by compartment: cytosol 1591, boundary 154, extracellularC 1.
The model file names no subsystems; reactions are grouped by the subsystem or pathway that their identifiers have in BiGG, VMH, KEGG or MetaCyc, so a group may be only a fragment of its pathway.

Subsystems (reactions, genes):
- Reactions with no subsystem: 524, 0
- Transport: 166, 0
- Exchange and demand reactions: 144, 0
- Purine metabolism: 67, 0
- Pyrimidine metabolism: 52, 0
- Porphyrin and chlorophyll metabolism: 42, 0
- Fatty acid biosynthesis: 41, 0
- Amino sugar and nucleotide sugar metabolism: 29, 0
- Cysteine and methionine metabolism: 25, 0
- Arginine and proline metabolism: 24, 0
- Galactose metabolism: 24, 0
- Starch and sucrose metabolism: 21, 0
- Glycolysis / Gluconeogenesis: 20, 0
- Glycine, serine and threonine metabolism: 20, 0
- Nicotinate and nicotinamide metabolism: 19, 0
- Glycerophospholipid metabolism: 19, 0
- Phenylalanine, tyrosine and tryptophan biosynthesis: 18, 0
- Pentose phosphate pathway: 18, 0
- Aminoacyl-tRNA biosynthesis: 18, 0
- Alanine, aspartate and glutamate metabolism: 17, 0
- Pentose and glucuronate interconversions: 17, 0
- Fructose and mannose metabolism: 17, 0
- Lysine biosynthesis: 16, 0
- One carbon pool by folate: 16, 0
- Terpenoid backbone biosynthesis: 16, 0
- Glycerolipid metabolism: 15, 0
- Pantothenate and CoA biosynthesis: 13, 0
- Pyruvate metabolism: 12, 0
- Propanoate metabolism: 12, 0
- Valine, leucine and isoleucine biosynthesis: 12, 0
- Drug metabolism - other enzymes: 12, 0
- Fatty Acid Degradation: 11, 0
- Glyoxylate and dicarboxylate metabolism: 11, 0
- Folate biosynthesis: 11, 0
- Thiamine metabolism: 11, 0
- Histidine metabolism: 11, 0
- Butanoate metabolism: 11, 0
- Steroid hormone biosynthesis: 11, 0
- Riboflavin metabolism: 10, 0
- Phenylalanine metabolism: 10, 0
- Citrate cycle (TCA cycle): 10, 0
- Ubiquinone and other terpenoid-quinone biosynthesis: 10, 0
- Methane metabolism: 9, 0
- Primary bile acid biosynthesis: 8, 0
- Selenocompound metabolism: 8, 0
- Peptidoglycan biosynthesis: 8, 0
- Streptomycin biosynthesis: 7, 0
- Sulfur metabolism: 7, 0
- Lipopolysaccharide biosynthesis: 7, 0
- Nitrogen metabolism: 6, 0
- Vitamin B6 metabolism: 6, 0
- beta-Alanine metabolism: 6, 0
- Valine, leucine and isoleucine degradation: 6, 0
- Sphingolipid metabolism: 6, 0
- Benzoate degradation: 6, 0
- Tryptophan metabolism: 5, 0
- Cyanoamino acid metabolism: 5, 0
- Tyrosine metabolism: 5, 0
- Glutathione metabolism: 4, 0
- Phosphonate and phosphinate metabolism: 4, 0
- Carbon fixation in photosynthetic organisms: 4, 0
- Biotin metabolism: 4, 0
- Aminobenzoate degradation: 4, 0
- Taurine and hypotaurine metabolism: 3, 0
- D-Glutamine and D-glutamate metabolism: 3, 0
- Inositol phosphate metabolism: 3, 0
- Caprolactam degradation: 3, 0
- Polyketide sugar unit biosynthesis: 3, 0
- Biosynthesis of vancomycin group antibiotics: 3, 0
- Chloroalkane and chloroalkene degradation: 3, 0
- Ascorbate and aldarate metabolism: 3, 0
- Lipoic acid metabolism: 3, 0
- alpha-Linolenic acid metabolism: 3, 0
- Nitrotoluene degradation: 3, 0
- D-Alanine metabolism: 2, 0
- Synthesis and degradation of ketone bodies: 2, 0
- superpathway of chorismate metabolism: 2, 0
- Lysine degradation: 2, 0
- Fatty acid elongation: 2, 0
- L-idonate degradation: 2, 0
- Steroid biosynthesis: 2, 0
- enterobacterial common antigen biosynthesis: 2, 0
- Phenylpropanoid biosynthesis: 2, 0
- Chlorocyclohexane and chlorobenzene degradation: 2, 0
- Styrene degradation: 2, 0
- Butirosin and neomycin biosynthesis: 2, 0
- Biosynthesis of ansamycins: 2, 0
- Naphthalene degradation: 2, 0
- adenosylcobalamin biosynthesis II (aerobic): 2, 0
- Ether lipid metabolism: 2, 0
- superpathway of fatty acid biosynthesis II (plant): 2, 0
- (aminomethyl)phosphonate degradation: 1, 0
- pyruvate fermentation to acetate and lactate I: 1, 0
- superoxide radicals degradation: 1, 0
- glucose and glucose-1-phosphate degradation: 1, 0
- Carbon fixation pathways in prokaryotes: 1, 0
- S-methyl-5-thio-alpha-D-ribose 1-phosphate degradation II: 1, 0
- pentose phosphate pathway (oxidative branch) I: 1, 0
- sorbitol biosynthesis II: 1, 0
- Biosynthesis of siderophore group nonribosomal peptides: 1, 0
- superpathway of (Kdo)2-lipid A biosynthesis: 1, 0
- succinoglycan biosynthesis: 1, 0
- sedoheptulose bisphosphate bypass: 1, 0
- Retinol metabolism: 1, 0
- L-lysine biosynthesis I: 1, 0
- C5-Branched dibasic acid metabolism: 1, 0
- glycocholate metabolism (bacteria): 1, 0
- Tropane, piperidine and pyridine alkaloid biosynthesis: 1, 0
- Furfural degradation: 1, 0
- methylglyoxal degradation VI: 1, 0
- superpathway of seleno-compound metabolism: 1, 0
- D-Arginine and D-ornithine metabolism: 1, 0
- lactose degradation II: 1, 0
- Xylene degradation: 1, 0
- poly(ribitol phosphate) wall teichoic acid biosynthesis I (B. subtilis): 1, 0
- acetyl-CoA fermentation to butanoate II: 1, 0
- Isoflavonoid biosynthesis: 1, 0
- Metabolism of xenobiotics by cytochrome P450: 1, 0
- colanic acid building blocks biosynthesis: 1, 0
- oxalate degradation II: 1, 0
- long-chain fatty acid activation: 1, 0
- N-Glycan biosynthesis: 1, 0
- S-adenosyl-L-methionine cycle I: 1, 0
- Salmonella enterica serotype O:4 O antigen biosynthesis (group B1): 1, 0
- Glycosphingolipid biosynthesis - ganglio series: 1, 0
- Penicillin and cephalosporin biosynthesis: 1, 0
- UREA CYCLE: 1, 0
- vancomycin resistance I: 1, 0
- Biosynthesis of unsaturated fatty acids: 1, 0
- heptadecane biosynthesis: 1, 0
- 9-decynoate biosynthesis: 1, 0
- superpathway of cytosolic glycolysis (plants), pyruvate dehydrogenase and TCA cycle: 1, 0
- superpathway of branched chain amino acid biosynthesis: 1, 0
- spermine and spermidine degradation I: 1, 0
- superpathway of phospholipid biosynthesis I (bacteria): 1, 0
- fructoselysine and psicoselysine degradation: 1, 0
- Flavone and flavonol biosynthesis: 1, 0
- 1,5-anhydrofructose degradation: 1, 0
- Drug metabolism - cytochrome P450: 1, 0
- sulfide oxidation III (persulfide dioxygenase): 1, 0
- ketogluconate metabolism: 1, 0
- Limonene and pinene degradation: 1, 0
- ATP biosynthesis: 1, 0
- L-leucine degradation I: 1, 0

Biomass reaction Biomass_Bacteria: 54.613 H2O + 59.98 ATP + 0.001787 NAD + 4.5e-05 NADH + 0.000335 NADPH + 0.000112 NADP + 0.000168 CoA + 0.01128 NH3 + 0.000223 FAD + 0.000223 Pyridoxal phosphate + 0.000223 S-Adenosyl-L-methionine + 0.000279 Acetyl-CoA + 0.2557 L-Glutamate + 0.000223 Heme + 0.003008 Mn2+ + 0.5953 Glycine + 0.003008 Zn2+ + 0.4991 L-Alanine + 0.2091 GTP + 0.3334 L-Lysine + 0.2342 L-Aspartate + 0.000223 GSH + 0.00376 Sulfate + 0.2874 L-Arginine + 0.1298 CTP + 0.2557 L-Glutamine + 0.2097 L-Serine + 0.000223 TPP + 0.003008 Cu2+ + 0.1493 L-Methionine + 0.1401 UTP + 0.004512 Ca2+ + 0.05523 L-Tryptophan + 0.18 L-Phenylalanine + 0.134 L-Tyrosine + 3.1e-05 Malonyl-CoA + 9.8e-05 Succinyl-CoA + 0.08899 L-Cysteine + 0.000223 Tetrahydrofolate + 0.004512 Cl- + 0.4378 L-Leucine + 0.02481 dATP + 0.03327 Putrescine + 0.0921 L-Histidine + 0.000223 5-10-Methylenetetrahydrofolate + 0.2148 L-Proline + 0.2342 L-Asparagine + 0.003008 Co2+ + 0.4119 L-Valine + 0.2465 L-Threonine + 0.000223 10-Formyltetrahydrofolate + 0.000223 Chorismate + 0.000223 Riboflavin + 0.02561 dGTP + 0.007519 Mg + 0.006744 Spermidine + 0.2823 L-Isoleucine + 0.000223 5-Methyltetrahydrofolate + 0.02561 dCTP + 0.02481 TTP + 0.000223 Siroheme + 5.5e-05 Bactoprenyl diphosphate + 0.006767 Fe2+ + 0.006767 fe3 + 0.001345 two linked disacharide tripeptide murein units (uncrosslinked, middle of chain) + 0.000605 two disacharide linked murein units, tripeptide crosslinked tetrapeptide (A2pm->D-ala) (middle of chain) + 0.005381 two linked disacharide tetrapeptide murein units (uncrosslinked, middle of chain) + 0.005448 two disacharide linked murein units, tetrapeptide corsslinked tetrapeptide (A2pm->D-ala) (middle of chain) + 0.000673 three disacharide linked murein units (tetrapeptide crosslinked tetrapeptide (A2pm->D-ala) & tetrapeptide corsslinked tetrapeptide (A2pm->D-ala)) (middle of chain) => 59.81 ADP + 58.8062 Phosphate + 0.7498 PPi + 59.81 H+ + Biomass